One subsystem of AGORA2 Enterococcus faecium TX0133A, a genome-scale metabolic model of Enterococcus faecium TX0133A, version 2.01: 4 reactions and 5 genes.

- D-Erythrose 4-phosphate + H2O + NAD+ <-> 4-Phospho-D-erythronate + 2 H+ + NADH in the cytosol. Erythrose 4-phosphate dehydrogenase (EC 1.2.1.72), encoded by 749521.3.2432.peg or 749521.3.2527.peg. MetaNetX MNXR1822.
- 4-Phospho-D-erythronate + NAD+ <-> H+ + NADH + 2-Oxo-3-hydroxy-4-phosphobutanoate in the cytosol. Erythronate 4-phosphate (4per) dehydrogenase (EC 1.1.1.290), encoded by 749521.3.1811_4.peg or 749521.3.2636_4.peg. MetaNetX MNXR4160.
- Glyceraldehyde 3-phosphate + L-glutamine + D-ribulose 5-phosphate(2-) -> L-glutamate + 3 H2O + H+ + phosphate + Pyridoxal 5-phosphate in the cytosol. Pyridoxine biosynthesis glutamine amidotransferase (EC 2.4.2.-), no gene assigned. MetaNetX MNXR79873.
- ATP + Pyridoxal -> ADP + H+ + Pyridoxal 5-phosphate in the cytosol. Pyridoxal Kinase (EC 2.7.1.35), encoded by 749521.3.1494_12.peg. Rhea 10227; KEGG R00174; MetaNetX MNXR103361.

Genes: 749521.3.2432.peg, 749521.3.2527.peg, 749521.3.1811_4.peg, 749521.3.2636_4.peg, 749521.3.1494_12.peg

Subsystem: Vitamin B6 metabolism